# Toluene degradation - Alteromonas sp. RW2A1
KEGG pathway altr00623
Organism: Alteromonas sp. RW2A1 (Prokaryotes > Bacteria > other Gammaproteobacteria > Alteromonas)
Genes are placed on KEGG's reference pathway by orthology. The organism may not use every step.
Class: Metabolism > Xenobiotics biodegradation and metabolism

Reactions
  4-Cresol => 4-Hydroxybenzaldehyde. 4-Cresol + 4 Oxidized azurin + H2O <=> 4-Hydroxybenzaldehyde + 4 Reduced azurin + 4 H+ (R02675, EC 1.17.9.1). Catalysed by 4-cresol dehydrogenase (hydroxylating) flavoprotein subunit: BM528_12930.
  3-Chloro-2-methyldienelactone => 3-Chloro-2-methylmaleylacetate. 3-Chloro-2-methyldienelactone + H2O <=> 3-Chloro-2-methylmaleylacetate (R09220, EC 3.1.1.45). Catalysed by carboxymethylenebutenolidase: BM528_13310.
  2-Chloro-5-methyl-cis-dienelactone => 2-Chloro-5-methylmaleylacetate. 2-Chloro-5-methyl-cis-dienelactone + H2O <=> 2-Chloro-5-methylmaleylacetate (R09222, EC 3.1.1.45). Catalysed by carboxymethylenebutenolidase: BM528_13310.
  2,4-Dimethylphenol => 4-Hydroxy-3-methylbenzaldehyde. 2,4-Dimethylphenol + 4 Oxidized azurin + H2O <=> 4-Hydroxy-3-methylbenzaldehyde + 4 Reduced azurin + 4 H+ (R11194, EC 1.17.9.1). Catalysed by 4-cresol dehydrogenase (hydroxylating) flavoprotein subunit: BM528_12930.
